v1 (niazchebuet/mazie_CH): Reactions with no subsystem (part 92 of 94)
Organism: Zea mays
2256 reactions and 3193 genes.

reaction | equation | compartment | EC | gene rule | PMID
R04081[d]: GDP-L-fucose beta-D-galactosyl-R 2-fucosyltransferase | GDP-L-Fucose + Beta-D-Galactosyl-R ⇌ H+ + GDP + Alpha-L-Fucosyl-1,2-Beta-D-Galactoside |  Mesophyll cytosol | - | LOC100194120 or LOC100281049 or LOC100194120 or GRMZM2G387087 or LOC100194120 or LOC103637885 or LOC100194120 or LOC103637886 or LOC100194120 or LOC103631904 or LOC100194120 or LOC103631905 or LOC100194120 or LOC103631913 or LOC100194120 or LOC103632856 or LOC100194120 or LOC100383179 or LOC100194120 or GRMZM2G008159 or LOC100194120 or LOC100274441 or LOC100194120 or LOC103627780 or LOC100194120 or LOC103654232 or LOC100194120 or LOC100304305 or LOC100194120 or LOC103654697 or LOC100194120 or LOC103646383 or LOC100194120 or LOC103648302 or LOC100194120 or LOC103646204 or LOC100281049 or GRMZM2G387087 or LOC100281049 or LOC103637885 or LOC100281049 or LOC103637886 or LOC100281049 or LOC103631904 or LOC100281049 or LOC103631905 or LOC100281049 or LOC103631913 or LOC100281049 or LOC103632856 or LOC100281049 or LOC100383179 or LOC100281049 or GRMZM2G008159 or LOC100281049 or LOC100274441 or LOC100281049 or LOC103627780 or LOC100281049 or LOC103654232 or LOC100281049 or LOC100304305 or LOC100281049 or LOC103654697 or LOC100281049 or LOC103646383 or LOC100281049 or LOC103648302 or LOC100281049 or LOC103646204 or GRMZM2G387087 or LOC103637885 or GRMZM2G387087 or LOC103637886 or GRMZM2G387087 or LOC103631904 or GRMZM2G387087 or LOC103631905 or GRMZM2G387087 or LOC103631913 or GRMZM2G387087 or LOC103632856 or GRMZM2G387087 or LOC100383179 or GRMZM2G387087 or GRMZM2G008159 or GRMZM2G387087 or LOC100274441 or GRMZM2G387087 or LOC103627780 or GRMZM2G387087 or LOC103654232 or GRMZM2G387087 or LOC100304305 or GRMZM2G387087 or LOC103654697 or GRMZM2G387087 or LOC103646383 or GRMZM2G387087 or LOC103648302 or GRMZM2G387087 or LOC103646204 or LOC103637885 or LOC103637886 or LOC103637885 or LOC103631904 or LOC103637885 or LOC103631905 or LOC103637885 or LOC103631913 or LOC103637885 or LOC103632856 or LOC103637885 or LOC100383179 or LOC103637885 or GRMZM2G008159 or LOC103637885 or LOC100274441 or LOC103637885 or LOC103627780 or LOC103637885 or LOC103654232 or LOC103637885 or LOC100304305 or LOC103637885 or LOC103654697 or LOC103637885 or LOC103646383 or LOC103637885 or LOC103648302 or LOC103637885 or LOC103646204 or LOC103637886 or LOC103631904 or LOC103637886 or LOC103631905 or LOC103637886 or LOC103631913 or LOC103637886 or LOC103632856 or LOC103637886 or LOC100383179 or LOC103637886 or GRMZM2G008159 or LOC103637886 or LOC100274441 or LOC103637886 or LOC103627780 or LOC103637886 or LOC103654232 or LOC103637886 or LOC100304305 or LOC103637886 or LOC103654697 or LOC103637886 or LOC103646383 or LOC103637886 or LOC103648302 or LOC103637886 or LOC103646204 or LOC103631904 or LOC103631905 or LOC103631904 or LOC103631913 or LOC103631904 or LOC103632856 or LOC103631904 or LOC100383179 or LOC103631904 or GRMZM2G008159 or LOC103631904 or LOC100274441 or LOC103631904 or LOC103627780 or LOC103631904 or LOC103654232 or LOC103631904 or LOC100304305 or LOC103631904 or LOC103654697 or LOC103631904 or LOC103646383 or LOC103631904 or LOC103648302 or LOC103631904 or LOC103646204 or LOC103631905 or LOC103631913 or LOC103631905 or LOC103632856 or LOC103631905 or LOC100383179 or LOC103631905 or GRMZM2G008159 or LOC103631905 or LOC100274441 or LOC103631905 or LOC103627780 or LOC103631905 or LOC103654232 or LOC103631905 or LOC100304305 or LOC103631905 or LOC103654697 or LOC103631905 or LOC103646383 or LOC103631905 or LOC103648302 or LOC103631905 or LOC103646204 or LOC103631913 or LOC103632856 or LOC103631913 or LOC100383179 or LOC103631913 or GRMZM2G008159 or LOC103631913 or LOC100274441 or LOC103631913 or LOC103627780 or LOC103631913 or LOC103654232 or LOC103631913 or LOC100304305 or LOC103631913 or LOC103654697 or LOC103631913 or LOC103646383 or LOC103631913 or LOC103648302 or LOC103631913 or LOC103646204 or LOC103632856 or LOC100383179 or LOC103632856 or GRMZM2G008159 or LOC103632856 or LOC100274441 or LOC103632856 or LOC103627780 or LOC103632856 or LOC103654232 or LOC103632856 or LOC100304305 or LOC103632856 or LOC103654697 or LOC103632856 or LOC103646383 or LOC103632856 or LOC103648302 or LOC103632856 or LOC103646204 or LOC100383179 or GRMZM2G008159 or LOC100383179 or LOC100274441 or LOC100383179 or LOC103627780 or LOC100383179 or LOC103654232 or LOC100383179 or LOC100304305 or LOC100383179 or LOC103654697 or LOC100383179 or LOC103646383 or LOC100383179 or LOC103648302 or LOC100383179 or LOC103646204 or GRMZM2G008159 or LOC100274441 or GRMZM2G008159 or LOC103627780 or GRMZM2G008159 or LOC103654232 or GRMZM2G008159 or LOC100304305 or GRMZM2G008159 or LOC103654697 or GRMZM2G008159 or LOC103646383 or GRMZM2G008159 or LOC103648302 or GRMZM2G008159 or LOC103646204 or LOC100274441 or LOC103627780 or LOC100274441 or LOC103654232 or LOC100274441 or LOC100304305 or LOC100274441 or LOC103654697 or LOC100274441 or LOC103646383 or LOC100274441 or LOC103648302 or LOC100274441 or LOC103646204 or LOC103627780 or LOC103654232 or LOC103627780 or LOC100304305 or LOC103627780 or LOC103654697 or LOC103627780 or LOC103646383 or LOC103627780 or LOC103648302 or LOC103627780 or LOC103646204 or LOC103654232 or LOC100304305 or LOC103654232 or LOC103654697 or LOC103654232 or LOC103646383 or LOC103654232 or LOC103648302 or LOC103654232 or LOC103646204 or LOC100304305 or LOC103654697 or LOC100304305 or LOC103646383 or LOC100304305 or LOC103648302 or LOC100304305 or LOC103646204 or LOC103654697 or LOC103646383 or LOC103654697 or LOC103648302 or LOC103654697 or LOC103646204 or LOC103646383 or LOC103648302 or LOC103646383 or LOC103646204 or LOC103648302 or LOC103646204 | -
R07145[c]: L-iditol NAD+ 2-oxidoreductase | NAD + L-Iditol ⇌ H+ + NADH + L-Sorbose |  Bundle sheath cytosol | - | LOC100283066 | -
R07145[d]: L-iditol NAD+ 2-oxidoreductase | NAD + L-Iditol ⇌ H+ + NADH + L-Sorbose |  Mesophyll cytosol | - | LOC100283066 | -
R07171[m]: NADH oxygen oxidoreductase | NAD + Hydrogen Peroxide → H+ + NADH + Oxygen |  Bundle sheath mitochondria | - | LOC100136880 | -
R07172[c]: NADPH oxygen oxidoreductase | NADP + Hydrogen Peroxide → Oxygen + H+ + NADPH |  Bundle sheath cytosol | - | LOC100136880 | -
R07172[m]: NADPH oxygen oxidoreductase | NADP + Hydrogen Peroxide → H+ + NADPH + Oxygen |  Bundle sheath mitochondria | - | LOC100136880 | -
R07172[x]: NADPH oxygen oxidoreductase | H+ + Oxygen + NADPH → Hydrogen Peroxide + NADP |  Bundle Sheath Peroxisome | - | LOC100136880 | -
R07172[n]: NADPH oxygen oxidoreductase | NADP + Hydrogen Peroxide → H+ + NADPH + Oxygen |  Mesophyll mitochondria | - | LOC100136880 | -
R07259[c]: UDP-N-acetyl-D-glucosamine beta-D-mannosyl-glycoprotein 4-beta-N-acetyl-D-glucosaminyltransferase | UDP-N-Acetyl-Alpha-D-Glucosamine + B-D-Mannosyl-R ⇌ UDP + 4-(N-Acetyl-Beta-D-Glucosaminyl)-Beta-D-Mannosyl-R |  Bundle sheath cytosol | - | LOC100194350 or LOC100282765 or LOC100194350 or LOC100501240 or LOC100194350 or LOC100282445 or LOC100282765 or LOC100501240 or LOC100282765 or LOC100282445 or LOC100501240 or LOC100282445 | -
R07259[d]: UDP-N-acetyl-D-glucosamine beta-D-mannosyl-glycoprotein 4-beta-N-acetyl-D-glucosaminyltransferase | UDP-N-Acetyl-Alpha-D-Glucosamine + B-D-Mannosyl-R ⇌ UDP + 4-(N-Acetyl-Beta-D-Glucosaminyl)-Beta-D-Mannosyl-R |  Mesophyll cytosol | - | LOC100194350 or LOC100282765 or LOC100194350 or LOC100501240 or LOC100194350 or LOC100282445 or LOC100282765 or LOC100501240 or LOC100282765 or LOC100282445 or LOC100501240 or LOC100282445 | -
R07297[c]: 5'-ribonucleotide phosphohydrolase | H2O + 5'-Ribonucleotide ⇌ Orthophosphate + Ribonucleoside |  Bundle sheath cytosol | - | LOC103632103 or LOC103632103 | -
R07297[d]: 5'-ribonucleotide phosphohydrolase | H2O + 5'-Ribonucleotide ⇌ Orthophosphate + Ribonucleoside |  Mesophyll cytosol | - | LOC103632103 or LOC103632103 | -
R07344[c]: flavanone lyase (decyclizing) | Chalcone ⇌ Flavanone |  Bundle sheath cytosol | - | LOC100284018 or LOC100283211 or LOC100284018 or LOC100275381 or LOC100284018 or LOC100285485 or LOC100284018 or LOC100276821 or LOC100283211 or LOC100275381 or LOC100283211 or LOC100285485 or LOC100283211 or LOC100276821 or LOC100275381 or LOC100285485 or LOC100275381 or LOC100276821 or LOC100285485 or LOC100276821 | -
R07344[d]: flavanone lyase (decyclizing) | Chalcone ⇌ Flavanone |  Mesophyll cytosol | - | LOC100284018 or LOC100283211 or LOC100284018 or LOC100275381 or LOC100284018 or LOC100285485 or LOC100284018 or LOC100276821 or LOC100283211 or LOC100275381 or LOC100283211 or LOC100285485 or LOC100283211 or LOC100276821 or LOC100275381 or LOC100285485 or LOC100275381 or LOC100276821 or LOC100285485 or LOC100276821 | -
R07350[c]: n-alkanal NADP+ 2-oxidoreductase | NADP + N-Alkanal ⇌ H+ + NADPH + Alk-2-Enal |  Bundle sheath cytosol | - | GRMZM2G026855 | -
R07350[d]: n-alkanal NADP+ 2-oxidoreductase | NADP + N-Alkanal ⇌ H+ + NADPH + Alk-2-Enal |  Mesophyll cytosol | - | GRMZM2G026855 | -
R07627[c]: cis-stilbene-oxide hydrolase | H2O + Cis-Stilbene Oxide ⇌ (+)-(1R,2R)-1,2-Diphenylethane-1,2-Diol |  Bundle sheath cytosol | - | LOC100285935 or LOC100191966 or LOC100285935 or LOC100285186 or LOC100191966 or LOC100285186 | -
R07627[d]: cis-stilbene-oxide hydrolase | H2O + Cis-Stilbene Oxide ⇌ (+)-(1R,2R)-1,2-Diphenylethane-1,2-Diol |  Mesophyll cytosol | - | LOC100285935 or LOC100191966 or LOC100285935 or LOC100285186 or LOC100191966 or LOC100285186 | -
R08409_mod[q]: Plastoquinol oxidized-plastocyanin oxidoreductase | 2 Oxidized Plastocyanin + Plastoquinol ⇌ 2 Plastocyanin-Reduced + Plastoquinone |  Mesophyll plastid | - | LOC100273354 or LOC100273026 | -
R08512[p]: R-sulfate-ester glutathione R-transferase | Glutathione + Sulfuric Monoester ⇌ Sulfate + R-S-Glutathione |  Bundle sheath plastid | - | LOC100282090 or GRMZM2G043291 or LOC100282090 or GRMZM2G338131 or LOC100282090 or LOC103652802 or GRMZM2G043291 or GRMZM2G338131 or GRMZM2G043291 or LOC103652802 or GRMZM2G338131 or LOC103652802 | -
R08512[q]: R-sulfate-ester glutathione R-transferase | Glutathione + Sulfuric Monoester ⇌ Sulfate + R-S-Glutathione |  Mesophyll plastid | - | LOC100282090 or GRMZM2G043291 or LOC100282090 or GRMZM2G338131 or LOC100282090 or LOC103652802 or GRMZM2G043291 or GRMZM2G338131 or GRMZM2G043291 or LOC103652802 or GRMZM2G338131 or LOC103652802 | -
R08550[p]: protein N6-(dihydrolipoyl)lysine NAD+ oxidoreductase | NAD + Protein N6-(Dihydrolipoyl)Lysine ⇌ H+ + NADH + Protein N6-(Lipoyl)Lysine |  Bundle sheath plastid | - | LOC100383599 or LOC100381818 or LOC100383599 or LOC100383599 or LOC100383599 or AC191387.3_FG009 or LOC100381818 or LOC100383599 or LOC100381818 or AC191387.3_FG009 or LOC100383599 or AC191387.3_FG009 | -
R08550[q]: protein N6-(dihydrolipoyl)lysine NAD+ oxidoreductase | NAD + Protein N6-(Dihydrolipoyl)Lysine ⇌ NADH + H+ + Protein N6-(Lipoyl)Lysine |  Mesophyll plastid | - | LOC100383599 or LOC100381818 or LOC100383599 or LOC100383599 or LOC100383599 or AC191387.3_FG009 or LOC100381818 or LOC100383599 or LOC100381818 or AC191387.3_FG009 or LOC100383599 or AC191387.3_FG009 | -
R08551[c]: cytochrome P-450 reductase | H+ + NADPH + Oxidized Flavoprotein ⇌ NADP + Reduced Flavoprotein |  Bundle sheath cytosol | - | LOC103633123 | -
R08551[m]: cytochrome P-450 reductase | H+ + NADPH + Oxidized Flavoprotein ⇌ NADP + Reduced Flavoprotein |  Bundle sheath mitochondria | - | LOC103633123 | -
R08551[d]: cytochrome P-450 reductase | H+ + NADPH + Oxidized Flavoprotein ⇌ NADP + Reduced Flavoprotein |  Mesophyll cytosol | - | LOC103633123 | -
R08551[n]: cytochrome P-450 reductase | H+ + NADPH + Oxidized Flavoprotein ⇌ NADP + Reduced Flavoprotein |  Mesophyll mitochondria | - | LOC103633123 | -
R08637[c]: 2-Aminobut-2-enoate aminohydrolase (spontaneous) | H2O + 2-Aminobut-2-Enoate ⇌ Ammonia + 2-Oxobutanoate |  Bundle sheath cytosol | - | NP_001152224 | -
R08637[d]: 2-Aminobut-2-enoate aminohydrolase (spontaneous) | H2O + 2-Aminobut-2-Enoate ⇌ Ammonia + 2-Oxobutanoate |  Mesophyll cytosol | - | NP_001152224 | -
R08656[c]: L-tyrosine,NADPH oxygen oxidoreductase (N-hydroxylating, decarboxylating) | L-Tyrosine + 2 Oxygen + 2 H+ + 2 NADPH ⇌ 3 H2O + CO2 + 2 NADP + (Z)-4-Hydroxyphenylacetaldehyde Oxime |  Bundle sheath cytosol | - | LOC103638611 | -
R08656[d]: L-tyrosine,NADPH oxygen oxidoreductase (N-hydroxylating, decarboxylating) | L-Tyrosine + 2 Oxygen + 2 H+ + 2 NADPH ⇌ 3 H2O + CO2 + 2 NADP + (Z)-4-Hydroxyphenylacetaldehyde Oxime |  Mesophyll cytosol | - | LOC103638611 | -
R08657[p]: sn-glycerol 3-phosphate ubiquinone oxidoreductase | Glycerol-3P + Ubiquinone → Dihydroxy-Acetone-Phosphate + Ubiquinol |  Bundle sheath plastid | - | LOC100279981 or GRMZM2G012966 or LOC100279981 or LOC100272785 or GRMZM2G012966 or LOC100272785 | -
R08676[m]: ADP-glucose D-fructose 2-alpha-D-glucosyltransferase | ADP + Sucrose ⇌ D-Fructose + ADP-D-Glucose |  Bundle sheath mitochondria | - | GRMZM2G060659 or LOC103654087 | -
R08676[p]: ADP-glucose D-fructose 2-alpha-D-glucosyltransferase | ADP + Sucrose ⇌ ADP-D-Glucose + D-Fructose |  Bundle sheath plastid | - | GRMZM2G060659 or LOC103654087 | -
R00876[p]: ITP D-fructose 6-phosphotransferase | ITP + D-Fructose ⇌ IDP + D-Fructose 6-Phosphate |  Bundle sheath plastid | - | LOC100170246 | -
R00770[p]: ITP D-fructose-6-phosphate 1-phosphotransferase | ITP + D-Fructose 6-Phosphate ⇌ IDP + D-Fructose 1,6-Bisphosphate |  Bundle sheath plastid | - | LOC103647427 | -
R00769[p]: UTP D-fructose-6-phosphate 1-phosphotransferase | UDP + D-Fructose 1,6-Bisphosphate → UTP + D-Fructose 6-Phosphate |  Bundle sheath plastid | - | LOC103647427 | -
MR00762[p] | Reduced Flavodoxin + UTP → H2O + Oxidized Flavodoxin + dUTP |  Bundle sheath plastid | - | - | -
MR00233[p] | Glucan(N) + ADP-D-Glucose → ADP + (Glucan)N+1 |  Bundle sheath plastid | - | - | -
R08676[n]: ADP-glucose D-fructose 2-alpha-D-glucosyltransferase | ADP + Sucrose ⇌ D-Fructose + ADP-D-Glucose |  Mesophyll mitochondria | - | GRMZM2G060659 or LOC103654087 | -
R08688[c]: 3'-phosphoadenylyl-sulfate desulfoglucosinolate sulfotransferase | 3'-Phosphoadenylyl Sulfate + Desulfo-Glucosinolate ⇌ 3-5-ADP + Glucosinolate |  Bundle sheath cytosol | - | LOC100283138 | -
R08694[c]: (1->4)-alpha-D-galacturonan lyase|Poly(1,4-alpha-D-galacturonate)lyase | 14-Alpha-D-Galacturonide ⇌ Oligosaccharide With 4-Deoxy-Alpha-D-Gluc-4-Enuronosyl Group |  Bundle sheath cytosol | - | LOC100281162 or LOC100273705 or LOC100281162 or LOC100283618 or LOC100273705 or LOC100283618 | -
R08694[d]: (1->4)-alpha-D-galacturonan lyase|Poly(1,4-alpha-D-galacturonate)lyase | 14-Alpha-D-Galacturonide ⇌ Oligosaccharide With 4-Deoxy-Alpha-D-Gluc-4-Enuronosyl Group |  Mesophyll cytosol | - | LOC100281162 or LOC100273705 or LOC100281162 or LOC100283618 or LOC100273705 or LOC100283618 | -
R08707[c]: N-linked-glycopeptide-(N-acetyl-beta-D-glucosaminyl)-L-asparagine amidohydrolase | H2O + 4-N-(N-Acetyl-D-Glucosaminyl)-Protein ⇌ Peptide L-Aspartate + N-Acetyl-Beta-D-Glucosaminylamine |  Bundle sheath cytosol | - | LOC100304380 | -
R08707[d]: N-linked-glycopeptide-(N-acetyl-beta-D-glucosaminyl)-L-asparagine amidohydrolase | H2O + 4-N-(N-Acetyl-D-Glucosaminyl)-Protein ⇌ Peptide L-Aspartate + N-Acetyl-Beta-D-Glucosaminylamine |  Mesophyll cytosol | - | LOC100304380 | -
R08845[c]: UTP monosaccharide-1-phosphate uridylyltransferase | UTP + Alpha-D-Aldose 1-Phosphate ⇌ Diphosphate + UDP-Sugar |  Bundle sheath cytosol | - | LOC100285949 or LOC100382378 or LOC100285949 or LOC103625925 or LOC100382378 or LOC103625925 | -
R08845[d]: UTP monosaccharide-1-phosphate uridylyltransferase | UTP + Alpha-D-Aldose 1-Phosphate ⇌ Diphosphate + UDP-Sugar |  Mesophyll cytosol | - | LOC100285949 or LOC100382378 or LOC100285949 or LOC103625925 or LOC100382378 or LOC103625925 | -
R09094[x]: R09094 | CO2 → Carboxyl-Group |  Bundle Sheath Peroxisome | - | - | -
R09094[q]: R09094 | CO2 → Carboxyl-Group |  Mesophyll plastid | - | - | -
R09504[p]: ubiquinol O2 oxidoreductase | Oxygen + 2 Ubiquinol → 2 H2O + 2 Ubiquinone |  Bundle sheath plastid | - | LOC100284413 | -
R09525[c]: (2E,6E)-farnesyl-diphosphate diphosphate-lyase (zingiberene-forming) | Farnesyl-Pp ⇌ Diphosphate + Zingiberene |  Bundle sheath cytosol | - | LOC732751 or LOC732834 or LOC732751 or AC217050.4_FGP007 or LOC732751 or GRMZM2G127087 or LOC732751 or LOC542689 or LOC732751 or LOC542754 or LOC732751 or LOC103641226 or LOC732834 or AC217050.4_FGP007 or LOC732834 or GRMZM2G127087 or LOC732834 or LOC542689 or LOC732834 or LOC542754 or LOC732834 or LOC103641226 or AC217050.4_FGP007 or GRMZM2G127087 or AC217050.4_FGP007 or LOC542689 or AC217050.4_FGP007 or LOC542754 or AC217050.4_FGP007 or LOC103641226 or GRMZM2G127087 or LOC542689 or GRMZM2G127087 or LOC542754 or GRMZM2G127087 or LOC103641226 or LOC542689 or LOC542754 or LOC542689 or LOC103641226 or LOC542754 or LOC103641226 | -
R09525[d]: (2E,6E)-farnesyl-diphosphate diphosphate-lyase (zingiberene-forming) | Farnesyl-Pp ⇌ Diphosphate + Zingiberene |  Mesophyll cytosol | - | LOC732751 or LOC732834 or LOC732751 or AC217050.4_FGP007 or LOC732751 or GRMZM2G127087 or LOC732751 or LOC542689 or LOC732751 or LOC542754 or LOC732751 or LOC103641226 or LOC732834 or AC217050.4_FGP007 or LOC732834 or GRMZM2G127087 or LOC732834 or LOC542689 or LOC732834 or LOC542754 or LOC732834 or LOC103641226 or AC217050.4_FGP007 or GRMZM2G127087 or AC217050.4_FGP007 or LOC542689 or AC217050.4_FGP007 or LOC542754 or AC217050.4_FGP007 or LOC103641226 or GRMZM2G127087 or LOC542689 or GRMZM2G127087 or LOC542754 or GRMZM2G127087 or LOC103641226 or LOC542689 or LOC542754 or LOC542689 or LOC103641226 or LOC542754 or LOC103641226 | -
R09895[c]: (2E,6E)-farnesyl-diphosphate diphosphate-lyase [cyclizing, (-)-alpha-cuprenene-forming] | Farnesyl-Pp ⇌ Diphosphate + (-)-Alpha-Cuprenene |  Bundle sheath cytosol | - | LOC732751 or LOC732834 or LOC732751 or AC217050.4_FGP007 or LOC732751 or GRMZM2G127087 or LOC732751 or LOC542689 or LOC732751 or LOC542754 or LOC732751 or LOC103641226 or LOC732834 or AC217050.4_FGP007 or LOC732834 or GRMZM2G127087 or LOC732834 or LOC542689 or LOC732834 or LOC542754 or LOC732834 or LOC103641226 or AC217050.4_FGP007 or GRMZM2G127087 or AC217050.4_FGP007 or LOC542689 or AC217050.4_FGP007 or LOC542754 or AC217050.4_FGP007 or LOC103641226 or GRMZM2G127087 or LOC542689 or GRMZM2G127087 or LOC542754 or GRMZM2G127087 or LOC103641226 or LOC542689 or LOC542754 or LOC542689 or LOC103641226 or LOC542754 or LOC103641226 | -
R09895[d]: (2E,6E)-farnesyl-diphosphate diphosphate-lyase [cyclizing, (-)-alpha-cuprenene-forming] | Farnesyl-Pp ⇌ Diphosphate + (-)-Alpha-Cuprenene |  Mesophyll cytosol | - | LOC732751 or LOC732834 or LOC732751 or AC217050.4_FGP007 or LOC732751 or GRMZM2G127087 or LOC732751 or LOC542689 or LOC732751 or LOC542754 or LOC732751 or LOC103641226 or LOC732834 or AC217050.4_FGP007 or LOC732834 or GRMZM2G127087 or LOC732834 or LOC542689 or LOC732834 or LOC542754 or LOC732834 or LOC103641226 or AC217050.4_FGP007 or GRMZM2G127087 or AC217050.4_FGP007 or LOC542689 or AC217050.4_FGP007 or LOC542754 or AC217050.4_FGP007 or LOC103641226 or GRMZM2G127087 or LOC542689 or GRMZM2G127087 or LOC542754 or GRMZM2G127087 or LOC103641226 or LOC542689 or LOC542754 or LOC542689 or LOC103641226 or LOC542754 or LOC103641226 | -
R09976[c]: (2E,6E)-farnesyl diphosphate diphosphate-lyase (cyclizing, beta-sesquiphellandrene-forming) | Farnesyl-Pp ⇌ Diphosphate + Beta-Sesquiphellandrene |  Bundle sheath cytosol | - | LOC732751 or LOC732834 or LOC732751 or AC217050.4_FGP007 or LOC732751 or GRMZM2G127087 or LOC732751 or LOC542689 or LOC732751 or LOC542754 or LOC732751 or LOC103641226 or LOC732834 or AC217050.4_FGP007 or LOC732834 or GRMZM2G127087 or LOC732834 or LOC542689 or LOC732834 or LOC542754 or LOC732834 or LOC103641226 or AC217050.4_FGP007 or GRMZM2G127087 or AC217050.4_FGP007 or LOC542689 or AC217050.4_FGP007 or LOC542754 or AC217050.4_FGP007 or LOC103641226 or GRMZM2G127087 or LOC542689 or GRMZM2G127087 or LOC542754 or GRMZM2G127087 or LOC103641226 or LOC542689 or LOC542754 or LOC542689 or LOC103641226 or LOC542754 or LOC103641226 | -
R09976[d]: (2E,6E)-farnesyl diphosphate diphosphate-lyase (cyclizing, beta-sesquiphellandrene-forming) | Farnesyl-Pp ⇌ Diphosphate + Beta-Sesquiphellandrene |  Mesophyll cytosol | - | LOC732751 or LOC732834 or LOC732751 or AC217050.4_FGP007 or LOC732751 or GRMZM2G127087 or LOC732751 or LOC542689 or LOC732751 or LOC542754 or LOC732751 or LOC103641226 or LOC732834 or AC217050.4_FGP007 or LOC732834 or GRMZM2G127087 or LOC732834 or LOC542689 or LOC732834 or LOC542754 or LOC732834 or LOC103641226 or AC217050.4_FGP007 or GRMZM2G127087 or AC217050.4_FGP007 or LOC542689 or AC217050.4_FGP007 or LOC542754 or AC217050.4_FGP007 or LOC103641226 or GRMZM2G127087 or LOC542689 or GRMZM2G127087 or LOC542754 or GRMZM2G127087 or LOC103641226 or LOC542689 or LOC542754 or LOC542689 or LOC103641226 or LOC542754 or LOC103641226 | -
R10088[q]: D-ribose 5-phosphate,D-glyceraldehyde 3-phosphate pyridoxal 5'-phosphate-lyase | Ammonia + D-Ribose 5-Phosphate + D-Glyceraldehyde 3-Phosphate ⇌ 4 H2O + Orthophosphate + Pyridoxal Phosphate |  Mesophyll plastid | - | - | -
R10170[p]: (2R,3S)-3-isopropylmalate hydro-lyase (2-isopropylmaleate-forming) | 3-Carboxy-3-Hydroxy-Isocaproate → (2R,3S)-3-Isopropylmalate |  Bundle sheath plastid | - | - | -
R10170[q]: (2R,3S)-3-isopropylmalate hydro-lyase (2-isopropylmaleate-forming) | 3-Carboxy-3-Hydroxy-Isocaproate → (2R,3S)-3-Isopropylmalate |  Mesophyll plastid | - | - | -
MR00011_mod[p] | Red-Thioredoxin + 3'-Phosphoadenylyl Sulfate → Ox-Thioredoxin + Sulfite + 3-5-ADP |  Bundle sheath plastid | - | LOC606482 | -
R00864[p]: rxn00625 | Sulfite + Sulfur ⇌ S2O3 |  Bundle sheath plastid | - | - | -
R04859[p]: O3-acetyl-L-serine thiosulfate 2-amino-2-carboxyethyltransferase (reducing, L-cysteine-forming)|O3-acetyl-L-serine acetate-lyase (thiosulfate-reducing, L-cysteine-forming) | H+ + Red-Thioredoxin + Acetylserine + S2O3 → Ox-Thioredoxin + Sulfite + Cys + Acet |  Bundle sheath plastid | - | LOC103651084 or LOC103646469 or LOC103651084 or LOC100216722 or LOC103651084 or LOC100280321 or LOC103646469 or LOC100216722 or LOC103646469 or LOC100280321 or LOC100216722 or LOC100280321 | -
MR00396[p] | Acet + Indole → 2 H+ + Indole Acetate Auxin |  Bundle sheath plastid | - | - | -
MR00130[p] | O-Phospho-L-Homoserine + Cys → Orthophosphate + L-Cystathionine |  Bundle sheath plastid | - | - | -
MR00873[p] | Cys + NAD + Gly → Niacinamide + Cpdqt-400 |  Bundle sheath plastid | - | - | -
MR00874[p] | Cpdqt-400 → AMP + 4-Methyl-5-(2-Phosphoethyl)-Thiazole |  Bundle sheath plastid | - | - | -
MR01035[p] | Ox-Thioredoxin + e- → Red-Thioredoxin |  Bundle sheath plastid | - | - | -
R07226[p]: acetyl-phosphate ammonia thioredoxin disulfide oxidoreductase(glycine-forming) | Red-Thioredoxin + Orthophosphate + Gly → H2O + Ox-Thioredoxin + Ammonia + Acetyl Phosphate |  Bundle sheath plastid | - | - | -
R09502[p]: ferredoxin thioredoxin disulfide oxidoreductase | Ox-Thioredoxin + 2 Reduced Ferredoxin ⇌ 2 H+ + Red-Thioredoxin + 2 Oxidized Ferredoxin |  Bundle sheath plastid | - | (LOC100191544 and LOC542532) or LOC100285570 or LOC100193300 | -
R03600[p]: Hydrogen-sulfide ferredoxin oxidoreductase | 3 H2O + 6 Oxidized Ferredoxin + Hydrogen Selenide ⇌ 8 H+ + 6 Reduced Ferredoxin + Selenite |  Bundle sheath plastid | - | LOC542221 | -
R09542[p]: plastocyanin ferredoxin oxidoreductase (light-dependent) | Oxidized Ferredoxin + Plastocyanin-Reduced + Hn ⇌ Reduced Ferredoxin + Oxidized Plastocyanin |  Bundle sheath plastid | - | LOC100281679 and LOC103640891 and LOC100383080 and LOC100283085 and LOC542605 and LOC541685 and LOC100283327 and GRMZM2G096792 | -
R08409_mod[p]: Plastoquinol oxidized-plastocyanin oxidoreductase | 2 Oxidized Plastocyanin + Plastoquinol ⇌ 2 Plastocyanin-Reduced + Plastoquinone |  Bundle sheath plastid | - | LOC100273354 or LOC100273026 | -
MR00039[p] | UDP-Alpha-D-Galactose + Diacylglycerol → UDP + 1,2-Diacyl-3-Beta-D-Galactosyl-Sn-Glycerol |  Bundle sheath plastid | - | LOC100274282 or LOC100281388 or LOC100274282 or LOC100383973 or LOC100281388 or LOC100383973 | -
MR00391[p] | 2 1,2-Diacyl-3-Beta-D-Galactosyl-Sn-Glycerol → Diacylglycerol + Beta,Beta digalactosyldiacylglycerol |  Bundle sheath plastid | - | GRMZM2G100766 or LOC100286172 or GRMZM2G100766 or LOC100383181 or GRMZM2G100766 or AC233887.1_FGP006 or GRMZM2G100766 or GRMZM2G002043 or LOC100286172 or LOC100383181 or LOC100286172 or AC233887.1_FGP006 or LOC100286172 or GRMZM2G002043 or LOC100383181 or AC233887.1_FGP006 or LOC100383181 or GRMZM2G002043 or AC233887.1_FGP006 or GRMZM2G002043 | -
MR00390[p] | Diacylglycerol + UDP-6-Sulfoquinovose → UDP + Sulfoquinovosyldiacylglycerol |  Bundle sheath plastid | - | - | -
MR00716[p] | 2 1,2-Diacyl-3-Beta-D-Galactosyl-Sn-Glycerol ⇌ Diacylglycerol + Digalactosyl-Diacylglycerol |  Bundle sheath plastid | - | GRMZM2G100766 or LOC100286172 or GRMZM2G100766 or LOC100383181 or GRMZM2G100766 or AC233887.1_FGP006 or GRMZM2G100766 or GRMZM2G002043 or LOC100286172 or LOC100383181 or LOC100286172 or AC233887.1_FGP006 or LOC100286172 or GRMZM2G002043 or LOC100383181 or AC233887.1_FGP006 or LOC100383181 or GRMZM2G002043 or AC233887.1_FGP006 or GRMZM2G002043 | -
MR00701[p] | 1,2-Diacyl-3-Beta-D-Galactosyl-Sn-Glycerol + Beta,Beta digalactosyldiacylglycerol → Diacylglycerol + trigalactosyldiacylglycerol |  Bundle sheath plastid | - | GRMZM2G100766 or LOC100286172 or GRMZM2G100766 or LOC100383181 or GRMZM2G100766 or AC233887.1_FGP006 or GRMZM2G100766 or GRMZM2G002043 or LOC100286172 or LOC100383181 or LOC100286172 or AC233887.1_FGP006 or LOC100286172 or GRMZM2G002043 or LOC100383181 or AC233887.1_FGP006 or LOC100383181 or GRMZM2G002043 or AC233887.1_FGP006 or GRMZM2G002043 | -
MR00064[d] | 2-Ketoglutarate + Oxo-Glutarate-Dehydrogenase-Lipoyl → CO2 + Oxo-Glutarate-Dehydro-Suc-Dh-Lipoyl |  Mesophyll cytosol | - | LOC100383847 or AC194977.2_FGP004 or LOC100383847 or LOC100383412 or LOC100383847 or LOC100383579 or AC194977.2_FGP004 or LOC100383412 or AC194977.2_FGP004 or LOC100383579 or LOC100383412 or LOC100383579 | -
MR00722[d] | CoA + Oxo-Glutarate-Dehydro-Suc-Dh-Lipoyl → Oxo-Glutarate-Dehydrogenase-Dh-Lipoyl + Suc-CoA |  Mesophyll cytosol | - | LOC100280624 or LOC100284269 | -
MR00536[d] | NAD + Oxo-Glutarate-Dehydrogenase-Dh-Lipoyl → H+ + Oxo-Glutarate-Dehydrogenase-Lipoyl + NADH |  Mesophyll cytosol | - | LOC103650140 or LOC100272772 or LOC103650140 or LOC100282489 or LOC103650140 or LOC100501719 or LOC103650140 or LOC100381818 or LOC103650140 or LOC100383599 or LOC103650140 or LOC100383599 or LOC103650140 or LOC100382694 or LOC103650140 or LOC100274419 or LOC103650140 or LOC103631873 or LOC103650140 or LOC103633641 or LOC103650140 or LOC103631875 or LOC103650140 or GRMZM2G136522 or LOC103650140 or LOC103631417 or LOC103650140 or GRMZM2G320307 or LOC103650140 or LOC100273659 or LOC103650140 or LOC100382120 or LOC103650140 or LOC107275229 or LOC103650140 or LOC100282462 or LOC103650140 or LOC100501585 or LOC100272772 or LOC100282489 or LOC100272772 or LOC100501719 or LOC100272772 or LOC100381818 or LOC100272772 or LOC100383599 or LOC100272772 or LOC100383599 or LOC100272772 or LOC100382694 or LOC100272772 or LOC100274419 or LOC100272772 or LOC103631873 or LOC100272772 or LOC103633641 or LOC100272772 or LOC103631875 or LOC100272772 or GRMZM2G136522 or LOC100272772 or LOC103631417 or LOC100272772 or GRMZM2G320307 or LOC100272772 or LOC100273659 or LOC100272772 or LOC100382120 or LOC100272772 or LOC107275229 or LOC100272772 or LOC100282462 or LOC100272772 or LOC100501585 or LOC100282489 or LOC100501719 or LOC100282489 or LOC100381818 or LOC100282489 or LOC100383599 or LOC100282489 or LOC100383599 or LOC100282489 or LOC100382694 or LOC100282489 or LOC100274419 or LOC100282489 or LOC103631873 or LOC100282489 or LOC103633641 or LOC100282489 or LOC103631875 or LOC100282489 or GRMZM2G136522 or LOC100282489 or LOC103631417 or LOC100282489 or GRMZM2G320307 or LOC100282489 or LOC100273659 or LOC100282489 or LOC100382120 or LOC100282489 or LOC107275229 or LOC100282489 or LOC100282462 or LOC100282489 or LOC100501585 or LOC100501719 or LOC100381818 or LOC100501719 or LOC100383599 or LOC100501719 or LOC100383599 or LOC100501719 or LOC100382694 or LOC100501719 or LOC100274419 or LOC100501719 or LOC103631873 or LOC100501719 or LOC103633641 or LOC100501719 or LOC103631875 or LOC100501719 or GRMZM2G136522 or LOC100501719 or LOC103631417 or LOC100501719 or GRMZM2G320307 or LOC100501719 or LOC100273659 or LOC100501719 or LOC100382120 or LOC100501719 or LOC107275229 or LOC100501719 or LOC100282462 or LOC100501719 or LOC100501585 or LOC100381818 or LOC100383599 or LOC100381818 or LOC100383599 or LOC100381818 or LOC100382694 or LOC100381818 or LOC100274419 or LOC100381818 or LOC103631873 or LOC100381818 or LOC103633641 or LOC100381818 or LOC103631875 or LOC100381818 or GRMZM2G136522 or LOC100381818 or LOC103631417 or LOC100381818 or GRMZM2G320307 or LOC100381818 or LOC100273659 or LOC100381818 or LOC100382120 or LOC100381818 or LOC107275229 or LOC100381818 or LOC100282462 or LOC100381818 or LOC100501585 or LOC100383599 or LOC100383599 or LOC100383599 or LOC100382694 or LOC100383599 or LOC100274419 or LOC100383599 or LOC103631873 or LOC100383599 or LOC103633641 or LOC100383599 or LOC103631875 or LOC100383599 or GRMZM2G136522 or LOC100383599 or LOC103631417 or LOC100383599 or GRMZM2G320307 or LOC100383599 or LOC100273659 or LOC100383599 or LOC100382120 or LOC100383599 or LOC107275229 or LOC100383599 or LOC100282462 or LOC100383599 or LOC100501585 or LOC100383599 or LOC100382694 or LOC100383599 or LOC100274419 or LOC100383599 or LOC103631873 or LOC100383599 or LOC103633641 or LOC100383599 or LOC103631875 or LOC100383599 or GRMZM2G136522 or LOC100383599 or LOC103631417 or LOC100383599 or GRMZM2G320307 or LOC100383599 or LOC100273659 or LOC100383599 or LOC100382120 or LOC100383599 or LOC107275229 or LOC100383599 or LOC100282462 or LOC100383599 or LOC100501585 or LOC100382694 or LOC100274419 or LOC100382694 or LOC103631873 or LOC100382694 or LOC103633641 or LOC100382694 or LOC103631875 or LOC100382694 or GRMZM2G136522 or LOC100382694 or LOC103631417 or LOC100382694 or GRMZM2G320307 or LOC100382694 or LOC100273659 or LOC100382694 or LOC100382120 or LOC100382694 or LOC107275229 or LOC100382694 or LOC100282462 or LOC100382694 or LOC100501585 or LOC100274419 or LOC103631873 or LOC100274419 or LOC103633641 or LOC100274419 or LOC103631875 or LOC100274419 or GRMZM2G136522 or LOC100274419 or LOC103631417 or LOC100274419 or GRMZM2G320307 or LOC100274419 or LOC100273659 or LOC100274419 or LOC100382120 or LOC100274419 or LOC107275229 or LOC100274419 or LOC100282462 or LOC100274419 or LOC100501585 or LOC103631873 or LOC103633641 or LOC103631873 or LOC103631875 or LOC103631873 or GRMZM2G136522 or LOC103631873 or LOC103631417 or LOC103631873 or GRMZM2G320307 or LOC103631873 or LOC100273659 or LOC103631873 or LOC100382120 or LOC103631873 or LOC107275229 or LOC103631873 or LOC100282462 or LOC103631873 or LOC100501585 or LOC103633641 or LOC103631875 or LOC103633641 or GRMZM2G136522 or LOC103633641 or LOC103631417 or LOC103633641 or GRMZM2G320307 or LOC103633641 or LOC100273659 or LOC103633641 or LOC100382120 or LOC103633641 or LOC107275229 or LOC103633641 or LOC100282462 or LOC103633641 or LOC100501585 or LOC103631875 or GRMZM2G136522 or LOC103631875 or LOC103631417 or LOC103631875 or GRMZM2G320307 or LOC103631875 or LOC100273659 or LOC103631875 or LOC100382120 or LOC103631875 or LOC107275229 or LOC103631875 or LOC100282462 or LOC103631875 or LOC100501585 or GRMZM2G136522 or LOC103631417 or GRMZM2G136522 or GRMZM2G320307 or GRMZM2G136522 or LOC100273659 or GRMZM2G136522 or LOC100382120 or GRMZM2G136522 or LOC107275229 or GRMZM2G136522 or LOC100282462 or GRMZM2G136522 or LOC100501585 or LOC103631417 or GRMZM2G320307 or LOC103631417 or LOC100273659 or LOC103631417 or LOC100382120 or LOC103631417 or LOC107275229 or LOC103631417 or LOC100282462 or LOC103631417 or LOC100501585 or GRMZM2G320307 or LOC100273659 or GRMZM2G320307 or LOC100382120 or GRMZM2G320307 or LOC107275229 or GRMZM2G320307 or LOC100282462 or GRMZM2G320307 or LOC100501585 or LOC100273659 or LOC100382120 or LOC100273659 or LOC107275229 or LOC100273659 or LOC100282462 or LOC100273659 or LOC100501585 or LOC100382120 or LOC107275229 or LOC100382120 or LOC100282462 or LOC100382120 or LOC100501585 or LOC107275229 or LOC100282462 or LOC107275229 or LOC100501585 or LOC100282462 or LOC100501585 | -
MR00103[d] | ATP + Gln + L-Glutamyl-tRNAgln → ADP + Orthophosphate + Glt + Charged-Gln-tRNAs |  Mesophyll cytosol | - | LOC100280064 and LOC100381695 and LOC100274537 | -
MR00638[d] | ATP + Glt + Gln-tRNAs → Diphosphate + AMP + L-Glutamyl-tRNAgln |  Mesophyll cytosol | - | - | -